# Cardiolipin Biosynthesis CL(a-13:0/14:0/i-22:0/25:0) (SMP0309740)

Organism: Mus musculus
Category: Metabolite Pathway / Metabolic

## Description
Cardiolipin (CL) is an important component of the inner mitochondrial membrane where it constitutes about 20% of the total lipid composition. It is essential for the optimal function of numerous enzymes that are involved in mitochondrial energy metabolism (Wikipedia). Cardiolipin biosynthesis occurs mainly in the mitochondria, but there also exists an alternative synthesis route for CDP-diacylglycerol that takes place in the endoplasmic reticulum. This second route may supplement this pathway. All membrane-localized enzymes are coloured dark green in the image. First, dihydroxyacetone phosphate (or glycerone phosphate) from glycolysis is used by the cytosolic enzyme glycerol-3-phosphate dehydrogenase [NAD(+)] to synthesize sn-glycerol 3-phosphate. Second, the mitochondrial outer membrane enzyme glycerol-3-phosphate acyltransferase esterifies an acyl-group to the sn-1 position of sn-glycerol 3-phosphate to form 1-acyl-sn-glycerol 3-phosphate (lysophosphatidic acid or LPA). Third, the enzyme 1-acyl-sn-glycerol-3-phosphate acyltransferase converts LPA into phosphatidic acid (PA or 1,2-diacyl-sn-glycerol 3-phosphate) by esterifying an acyl-group to the sn-2 position of the glycerol backbone. PA is then transferred to the inner mitochondrial membrane to continue cardiolipin synthesis. Fourth, magnesium-dependent phosphatidate cytidylyltransferase catalyzes the conversion of PA into CDP-diacylglycerol. Fifth, CDP-diacylglycerol--glycerol-3-phosphate 3-phosphatidyltransferase synthesizes phosphatidylglycerophosphate (PGP). Sixth, phosphatidylglycerophosphatase and protein-tyrosine phosphatase dephosphorylates PGP to form phosphatidylglycerol (PG). Last, cardiolipin synthase catalyzes the synthesis of cardiolipin by transferring a phosphatidyl group from a second CDP-diacylglycerol to PG. It requires a divalent metal cation cofactor.

## References
PMID 3027100, PMID 3755721, PMID 3015943, PMID 1721057, PMID 16682971, PMID 16141072